SRR9205885.asm1 (Gibbons-Lab/2021_microbiome_course_data): Transport, solvent extrusion
Organism: an organism or community that the file does not name
16 reactions and 6 genes.
The model file names no subsystems; reactions are grouped by the subsystem or pathway that their identifiers have in BiGG, VMH, KEGG or MetaCyc, so a group may be only a fragment of its pathway.

1. Ampicilin  transport out via proton antiport TtgABC system  cytoplasmexternal (APCt5)
   Ampicillin [cytosol] + H+ [periplasm] => Ampicillin [extracellular space] + H+ [cytosol]
   Genes: k141_51_304 or (k141_0_236 and k141_62_29 and k141_9_26)

2. Ampicilin  transport out via proton antiport TtgABC system  periplasmexternal (APCt6)
   Ampicillin [periplasm] + H+ [periplasm] => Ampicillin [extracellular space] + H+ [cytosol]
   Genes: k141_51_304 or (k141_0_236 and k141_62_29 and k141_9_26)

3. Chloramphenicol extrusion (CMt2ex)
   Chloramphenicol [cytosol] + H+ [periplasm] => Chloramphenicol [extracellular space] + H+ [cytosol]
   Genes: k141_51_304 or (k141_0_236 and k141_62_29 and k141_9_26)

4. Chloramphenicol extrusion via ABC system (CMtexabc)
   ATP [cytosol] + Chloramphenicol [cytosol] + H2O [cytosol] => ADP [cytosol] + Chloramphenicol [extracellular space] + H+ [cytosol] + Phosphate [cytosol]
   Genes: k141_54_158

5. Formaldehyde extrusion pump (FALDep)
   Formaldehyde [cytosol] + H+ [periplasm] => Formaldehyde [extracellular space] + H+ [cytosol]
   Genes: k141_0_236 and k141_62_29 and k141_9_26

6. Formaldehyde extrusion  pp (FALDtpp2)
   Formaldehyde [cytosol] + H+ [periplasm] => Formaldehyde [periplasm] + H+ [cytosol]
   Genes: k141_64_19

7. Indole transport out via proton antiport  cytosolexternal (INDOLEt5)
   H+ [periplasm] + Indole [cytosol] => H+ [cytosol] + Indole [extracellular space]
   Genes: k141_51_304 or (k141_0_236 and k141_62_29 and k141_9_26)

8. Indole transport out via proton antiport  periplasmexternal (INDOLEt6)
   H+ [periplasm] + Indole [periplasm] => H+ [cytosol] + Indole [extracellular space]
   Genes: k141_51_304 or (k141_0_236 and k141_62_29 and k141_9_26)

9. M xylene  transport out via proton antiport  cytosolexternal (MXYLt5)
   H+ [periplasm] + M-Xylene [cytosol] => H+ [cytosol] + M-Xylene [extracellular space]
   Genes: k141_51_304 or (k141_0_236 and k141_62_29 and k141_9_26)

10. M xylene transport out via proton antiport  periplasmexternal (MXYLt6)
   H+ [periplasm] + M-Xylene [periplasm] => H+ [cytosol] + M-Xylene [extracellular space]
   Genes: k141_51_304 or (k141_0_236 and k141_62_29 and k141_9_26)

11. Phenylethanol extrusiont via ABC system (PEALtabc)
   ATP [cytosol] + H2O [cytosol] + Phenylethyl alcohol [cytosol] => ADP [cytosol] + H+ [cytosol] + Phenylethyl alcohol [extracellular space] + Phosphate [cytosol]
   Genes: k141_54_158

12. P xylene  transport out via proton antiport  cytosolexternal (PXYLt5)
   H+ [periplasm] + P-methyltoluene [cytosol] => H+ [cytosol] + P-methyltoluene [extracellular space]
   Genes: k141_51_304 or (k141_0_236 and k141_62_29 and k141_9_26)

13. P xylene transport out via proton antiport  periplasmexternal (PXYLt6)
   H+ [periplasm] + P-methyltoluene [periplasm] => H+ [cytosol] + P-methyltoluene [extracellular space]
   Genes: k141_51_304 or (k141_0_236 and k141_62_29 and k141_9_26)

14. Toluene  transport out via proton antiport  cytosolexternal (TOLt5)
   H+ [periplasm] + Toluene [cytosol] => H+ [cytosol] + Toluene [extracellular space]
   Genes: k141_51_304 or (k141_0_236 and k141_62_29 and k141_9_26)

15. Toluene transport out via proton antiport  periplasmexternal (TOLt6)
   H+ [periplasm] + Toluene [periplasm] => H+ [cytosol] + Toluene [extracellular space]
   Genes: k141_51_304 or (k141_0_236 and k141_62_29 and k141_9_26)

16. Tetracycline transport via TtgABC  system (TTRCYCt5)
   H+ [periplasm] + Tetracycline [cytosol] => H+ [cytosol] + Tetracycline [extracellular space]
   Genes: k141_51_304 or (k141_0_236 and k141_62_29 and k141_9_26)

Genes: k141_51_304, k141_0_236, k141_62_29, k141_9_26, k141_54_158, k141_64_19